2751153.3 (emmamglass/ProbioticsAndWomensHealth): Reactions with no subsystem
Organism: Coprobacter secundus subsp. similis
118 reactions and 168 genes.
Identifiers like bcel:BcellWH2_00899 are KEGG genes, often of other species, which seem to stand in for this genome's matching genes.

1. 3'(2'),5'-BISPHOSPHATE-NUCLEOTIDASE-RXN, EC 3.1.3.7
   Adenosine 3-5-bisphosphate + H2O → Phosphate + AMP  (cytosol)
   Genes: bcel:BcellWH2_00899 or dal:Dalk_2742 or kst:KSMBR1_2007 or bvs:BARVI_01525

2. Cyanoglycoside glucohydrolase, EC 3.2.1.21
   Cyanoglycoside + H2O ⇌ Cyanohydrin + D-Glucose  (cytosol)
   Genes: fnk:E1750_16920 or bfs:BF9343_2818 or ash:AL1_15910 or pary:A4V02_09075 or bvu:BVU_0741 or bun:Bun01g_05040 or dys:G7050_14995 or salh:HMF8227_00894 or dys:G7050_12140 or ald:GFH31_04140 or bcac:CGC64_17370 or lxl:KDY119_00668 or bis:DXK01_002960

3. B-Galactosidase, EC 3.2.1.108, 3.2.1.23
   D-Glucose + Galactose → LACT + H2O  (cytosol)
   Genes: btho:Btheta7330_03305 or bvs:BARVI_03040 or mro:MROS_0565 or alus:STSP2_02529 or tsc:TSC_c19250 or tth:TT_P0220 or psn:Pedsa_3402 or bfr:BF0192 or psac:PSM36_2600 or dys:G7050_00520 or grc:GI584_08315 or bun:Bun01g_08480 or amu:Amuc_1667 or psn:Pedsa_0797 or bdo:EL88_15585 or scb:SCAB_77511 or lrs:PX52LOC_03356 or bvu:BVU_0393

4. N-Acetylmuramoyl-Ala amidohydrolase, EC 3.5.1.28
   N-Acetylmuramoyl-Ala + H2O ⇌ N-Acetyl-D-muramoate + L-Alanine  (cytosol)
   Genes: psy:PCNPT3_02190 or cth:Cthe_0605 or ocb:CV093_18635 or roc:HF520_02550 or ssr:SALIVB_1124 or bvs:BARVI_13105 or ppen:T256_02375 or thet:F1847_00260 or asb:RATSFB_0177

5. Protein biosynthesis
   0.5 L-Alanine + 0.25 L-Arginine + 0.5 L-Asparagine + 0.5 L-Aspartate + 0.05 L-Cysteine + 0.25 L-Glutamine + 0.5 L-Glutamate + 0.5 Glycine + 0.05 L-Histidine + 0.5 L-Isoleucine + 0.5 L-Leucine + 0.5 L-Lysine + 0.25 L-Methionine + 0.5 L-Phenylalanine + 0.25 L-Proline + 0.5 L-Serine + 0.5 L-Threonine + 0.05 L-Tryptophan + 0.25 L-Tyrosine + 0.5 L-Valine + H2O + 20 ATP → Protein biosynthesis + 20 ADP + 20 Phosphate  (cytosol)

6. Biomass Reaction
   0.4 Protein biosynthesis + 0.15 RNA transcription + 0.05 DNA replication + 0.05 Lipid + 0.2 Cell Wall polymer + 0.2 Cofactor Pool + 20 H2O + 20 ATP → Biomass + 20 ADP + 20 Phosphate  (cytosol)

7. Melibiose Galactohydrolase (Glc-A)
   H2O + Melibiose ⇌ Galactose + ALPHA-D-GLUCOSE  (cytosol)
   Genes: dori:FH5T_07695 or orh:Ornrh_1411 or nia:A8C56_20520 or chk:D4L85_00635 or pdt:Prede_1618 or bfr:BF1485 or dori:FH5T_01990

8. 4-O-beta-D-mannopyranosyl-D-glucopyranose:phosphate alpha-D-mannosyltransferase, EC 2.4.1.281
   D-Mannose1-phosphate + ALPHA-D-GLUCOSE → (Glc)1 (Man)1 + Phosphate  (cytosol)
   Genes: rmr:Rmar_2440 or dys:G7050_02445 or ppn:Palpr_1816

9. Udp Glucose Nad 6 Oxidoreductase
   UDP-glucose + H2O + NAD → UDPglucuronate + NADH + 4 H+  (cytosol)
   Genes: bcel:BcellWH2_05426 or bsa:Bacsa_3452

10. Alpha-D-Glucuronate:N-Acetyl-Beta-D-Galactosaminyl-(1->4)-Beta-D-Glucuronosyl-Proteoglycan 3-Beta-Glucuronosyltransferase, EC 2.4.1.226
   N-Acetyl-beta-D-galactosaminyl-(1->4)-beta-D- glucuronosylproteoglycan + UDPglucuronate ⇌ beta-D-Glucuronosyl-(1->3)-N-acetyl-beta-D-galactosaminyl-(1->4)- beta-D-glucuronosylproteoglycan + UDP  (cytosol)
   Genes: this:HZT40_01845 or ifl:C1H71_08995 or this:HZT40_01820 or ag:BAC00523 or fbl:Fbal_0446 or cph:Cpha266_2341

11. (FeFe)-hydrogenase, EC 1.12.7.2, 1.12.99.-
   2 Reducedferredoxin + 2 H+ ⇌ 2 Oxidizedferredoxin + H2  (cytosol)
   Genes: vai:BU251_04515 or hor:Hore_02090 or atm:ANT_22050

12. 2-oxoglutarate synthase, EC 1.2.7.3
   Succinyl-CoA + CO2 + H+ + Reducedferredoxin ⇌ 2-Oxoglutarate + CoA + Oxidizedferredoxin  (cytosol)
   Genes: pcag:NCTC12856_00555 or phy:AJ81_02935 or bvs:BARVI_01695 or bvs:BARVI_01690 or bvs:BARVI_06625 or abra:BN85308230 or bvs:BARVI_01700 or bvs:BARVI_06620

13. rxn41598_c, EC 1.18.6.2
   12 Reduced-ferredoxins + 40 H2O + 40 ATP + N2 ⇌ 12 Oxidized-ferredoxins + 40 ADP + 40 Phosphate + 2 NH3 + 26 H+ + 3 H2  (cytosol)

14. RXN-11281
   neryl cation ⇌ alpha-terpinyl cation + H2  (cytosol)

15. RXN-11289
   Isopentenyldiphosphate + DMAPP + H2 ⇌ PPi + 4 H+ + neryl diphosphate  (cytosol)

16. RXN-11280
   neryl diphosphate + 3 H+ ⇌ neryl cation + PPi  (cytosol)

17. RXN-11287
   alpha-terpinyl cation ⇌ H+ + (-)-beta-Phellandrene  (cytosol)

18. Pled, EC 2.7.7.65
   2 GTP ⇌ cdiGMP + 2 PPi + 2 H+  (cytosol)
   Genes: ddf:DEFDS_0225 or chit:FW415_16785 or asoc:CB4_03438 or gsb:GSUB_10625 or fgg:FSB75_09435 or sbx:CA265_01480 or spdr:G6053_08990 or pek:FFJ24_001360 or pep:AQ505_20000 or pseg:D3H65_14115 or gee:GM3708_805 or gba:J421_2715 or arac:E0W69_007880 or fln:FLA_1421 or caby:Cabys_1654

19. Phosphodiesterase (Misleading), EC 3.1.4.52
   H2O + cdiGMP ⇌ 5'-Phosphoguanylyl(3'->5')guanosine + H+  (cytosol)
   Genes: vcl:VCLMA_A1440 or vmi:AL543_17565

20. NADH:(quinone-acceptor) oxidoreductase, EC 1.6.5.2
   Vitamin K + NADH + H+ ⇌ Reduced Vitamin K + NAD  (cytosol)
   Genes: chit:FW415_19980 or bbp:BBPR_1114

21. Se-Adenosylselenohomocysteine hydrolase, EC 3.3.1.1
   Se-Adenosylselenohomocysteine + H2O ⇌ Selenohomocysteine + Adenosine  (cytosol)
   Genes: bcel:BcellWH2_03173

22. ATP:adenylylsulfate 3'-phosphotransferase, EC 2.7.1.25
   Adenylylselenate + ATP ⇌ 3'-Phosphoadenylylselenate + ADP + H+  (cytosol)
   Genes: gak:X907_0578 or bfs:BF9343_1594 or pmob:HG718_01310 or keu:S101446_01006 or aol:S58_11700 or nde:NIDE0411 or bbt:BBta_6984 or star:G3545_22785

23. [enzyme]-S-sulfanylcysteine:tRNA-uridine sulfurtransferase(ATP-hydrolysing), EC 2.8.1.4
   tRNA uridine + C15812 + ATP ⇌ tRNA containing s2U + C15811 + PPi + AMP  (cytosol)
   Genes: bdo:EL88_24135 or bvs:BARVI_10210 or dun:FDZ78_05855

24. dTDPglucose 4-epimerase, EC 5.1.3.2
   dTDPglucose ⇌ dTDP-galactose  (cytosol)
   Genes: bvs:BARVI_08820 or bvs:BARVI_07710

25. CTP:tRNA cytidylyltransferase, EC 2.7.7.72
   tRNA with a 3' cytidine + CTP ⇌ tRNA with a 3' CC + PPi + H+  (cytosol)
   Genes: fps:FP1644

26. ATP:tRNA adenylyltransferase, EC 2.7.7.72
   tRNA with a 3' CC + ATP ⇌ tRNA with a 3' CCA end + PPi + H+  (cytosol)
   Genes: fps:FP1644

27. Monocarboxylic acid amide amidohydrolase, EC 3.5.1.4
   Monocarboxylic acid amide + H2O ⇌ Carboxylic acid + NH3  (cytosol)
   Genes: vei:Veis_0353 or lagg:B0E33_10030

28. R05617_c
   14 Farnesylfarnesylgeraniol + 37 1-4-Dihydroxy-2-naphthoate ⇌ 27 CO2 + 14 PPi + 135 H+ + 47 2dmmq7  (cytosol)
   Genes: bvs:BARVI_03625

29. Aconitate Hydratase, Glyoxysome, EC 4.2.1.3
   Citrate ⇌ Isocitrate  (cytosol)
   Genes: pdi:BDI_1074 or hyf:DTO96_101282

30. GDP-mannose:D-Glc-beta-(1->4)-Glc-alpha-1-diphospho-ditrans,octacis-undecaprenol 3-alpha-mannosyltransferase, EC 2.4.1.252
   D-Glc-beta-(1->4)-Glc-alpha-1-diphospho-ditrans,octacis-undecaprenol + GDP-mannose ⇌ D-Man-alpha-(1->3)-D-Glc-beta-(1->4)-D-Glc-alpha-1-diphospho-ditrans,octacis-undecaprenol + GDP  (cytosol)
   Genes: agw:QT03_C0001G0581

31. 4-(phosphonooxy)threonine:NAD oxidoreductase, EC 1.1.1.262
   NAD + 4-(Phosphonooxy)-threonine → NADH + CO2 + 3-Amino-2-oxopropyl phosphate  (cytosol)
   Genes: bvs:BARVI_04945

32. Glycodeoxycholate amidohydrolase, EC 3.5.1.24
   Glycodeoxycholate + H2O ⇌ Deoxycholate + Glycine  (cytosol)
   Genes: bdo:EL88_06530 or mmed:Mame_02196

33. Taurodeoxycholate amidohydrolase, EC 3.5.1.24
   Taurodeoxycholate + H2O ⇌ Taurine + Deoxycholate  (cytosol)
   Genes: bdo:EL88_06530 or mmed:Mame_02196

34. rxn03282, EC 1.1.1.1
   5beta-Cholestane-3alpha,7alpha,26-triol + NAD ⇌ 3alpha,7alpha-Dihydroxy-5beta-cholestan-26-al + NADH + H+  (cytosol)
   Genes: bfr:BF1290 or efq:DR75_2149

35. 3alpha,7alpha-Dihydroxy-5beta-cholestan-26-al:NAD+ oxidoreductase, EC 1.2.1.3
   H2O + NAD + 3alpha,7alpha-Dihydroxy-5beta-cholestan-26-al ⇌ 3alpha,7alpha-Dihydroxy-5beta-cholestanate + NADH + 2 H+  (cytosol)
   Genes: bvs:BARVI_02455

36. Purine-Nucleoside:Phosphate Ribosyltransferase, EC 2.4.2.1
   Purine + Ribose 1-phosphate → Nebularine + Phosphate  (cytosol)
   Genes: bvs:BARVI_04055

37. Fructokinase, EC 2.7.1.1, 2.7.1.4
   ATP + D-Fructose ⇌ ADP + H+ + D-fructose-6-phosphate  (cytosol)
   Genes: bdh:GV66_08625 or bme:BMEI1779 or bvs:BARVI_07110

38. tRNA containing 5-carboxymethylaminomethyl-2-thiouridine:oxygenoxidoreductase, EC 1.5.3.-
   tRNA containing cnm5s2U + H2O + O2 ⇌ tRNA containing 5-aminomethyl-2-thiouridine + H2O2 + Glyoxalate  (cytosol)
   Genes: thk:CCZ27_04690

39. S-adenosyl-L-methionine:tRNA 5-methylaminomethyl-2-thiouridinemethyltransferase, EC 2.1.1.61
   tRNA containing 5-aminomethyl-2-thiouridine + S-Adenosyl-L-methionine ⇌ tRNA containing 5-methylaminomethyl-2-thiouridylate + S-Adenosyl-homocysteine + H+  (cytosol)
   Genes: thk:CCZ27_04690

40. precorrin-6Y C5,15-methyltransferase (decarboxylating), EC 2.1.1.132
   Cobalt-precorrin 6B + 2 S-Adenosyl-L-methionine ⇌ Cobalt-precorrin 8 + CO2 + 2 S-Adenosyl-homocysteine + H+  (cytosol)
   Genes: mig:Metig_1024

41. ATP:N-acetyl-D-hexosamine 1-phosphotransferase, EC 2.7.1.162
   N-Acetyl-D-hexosamine + ATP ⇌ 2-acetamido-2-deoxy-1-O-phosphonato-alpha-D-glucopyranose + ADP + H+  (cytosol)
   Genes: bbru:Bbr_1586

42. ATP:N-acetyl-D-glucosamine 1-phosphotransferase, EC 2.7.1.162
   ATP + N-Acetyl-beta-D-glucosamine ⇌ ADP + H+ + 2-acetamido-2-deoxy-1-O-phosphonato-alpha-D-glucopyranose  (cytosol)
   Genes: lagg:B0E33_08875

43. Udp-N-Acetyl-D-Galactosamine:D-Glucuronyl-N-Acetyl-1,3-Beta-D-Galactosaminylproteoglycan Beta-1,4-N-Acetylgalactosaminyltransferase, EC 2.4.1.175
   D-Glucuronyl-N-acetyl-1,3-beta-D-galactosaminylproteoglycan + UDP-N-acetyl-D-galactosamine ⇌ N-Acetyl-beta-D-galactosaminyl-1,4-beta-D-glucuronyl-N-acetyl-1,3- beta-D-galactosaminylproteoglycan + UDP  (cytosol)
   Genes: this:HZT40_01845 or ifl:C1H71_08995 or this:HZT40_01820 or ag:BAC00523 or fbl:Fbal_0446 or cph:Cpha266_2341

44. Methanol Hydrogen Peroxide Oxidoreductase, EC 1.11.1.21, 1.11.1.6, 1.11.1.7
   H2O2 + Methanol → 2 H2O + Formaldehyde  (cytosol)
   Genes: aok:A3BBH6_01720

45. R05659
   2-Inosose → D-2,3-Diketo 4-deoxy-epi-inositol + H2O  (cytosol)
   Genes: add:HUW48_22575

46. 1.3.1.10-RXN, EC 1.3.1.104, 1.3.1.39
   Acyl-[acyl-carrier protein] + NADP ⇌ trans-2,3-Dehydroacyl-[acyl-carrier protein] + NADPH + H+  (cytosol)
   Genes: bvs:BARVI_04715

47. 2-Propyn-1-al:NAD+ oxidoreductase, EC 1.2.1.3
   2-Propyn-1-al + H2O + NAD ⇌ Propynoate + NADH + 2 H+  (cytosol)
   Genes: bvs:BARVI_02455

48. tRNA-guanine:queuine tRNA-ribosyltransferase, EC 2.4.2.29
   Base Q + tRNA guanine ⇌ tRNA queuine + Guanine  (cytosol)
   Genes: psf:PSE_3210 or bvs:BARVI_04105

49. biotin carboxylase, EC 6.3.4.14
   ATP + H2CO3 + Holo-[carboxylase] ⇌ Carboxybiotin-carboxyl-carrier protein + ADP + Phosphate + H+  (cytosol)
   Genes: bcac:CGC64_17625

50. Nicotinate Nucleotide Pyrophosphate Phosphoribosyltransferase Carboxylating
   H+ + 5 PRPP + 3 Quinolinate → 13 CO + 6 PPi + 3 Nicotinate ribonucleotide  (cytosol)
   Genes: bvs:BARVI_01020

51. Dihydrolipoamide Dehydrogenase, EC 1.8.1.4
   Dihydrolipoamide + NAD ⇌ NADH + H+ + Lipoamide  (cytosol)
   Genes: nse:NSE_0671 or slg:SLGD_00513

52. 3-Methyl-2-Oxobutanoate:Lipoamide Oxidoreductase(Decarboxylating And Acceptor-2-Methylpropanoylating), EC 1.2.4.4
   3-Methyl-2-oxobutanoate + Lipoamide + H+ → S-(2-Methylpropionyl)-dihydrolipoamide + CO2  (cytosol)
   Genes: sta:STHERM_c19760 or vbl:L21SP4_02476

53. 2-oxoisovalerate dehydrogenase, putative / 3-methyl-2-oxobutanoate dehydrogenase, putative / branched-chain alpha-keto acid dehydrogenase E1 alpha subunit, putative, EC 1.2.4.4
   2-Oxo-3-methylvalerate + H+ + Lipoamide ⇌ S-(2-Methylbutanoyl)-dihydrolipoamide + CO2  (cytosol)
   Genes: sta:STHERM_c19760 or vbl:L21SP4_02476

54. Cytochrome C Oxidase, EC 1.7.2.1, 1.9.3.1
   4 Cytochrome c2+ + O2 + 4 H+ ⇌ 4 Cytochrome c3+ + 2 H2O  (cytosol)
   Genes: hhy:Halhy_4875 or bfn:OI25_1158

55. 4-amino-4-deoxy-alpha-L-arabinopyranosyl ditrans,octacis-undecaprenyl phosphate:KDO2-lipid A 4-amino-4-deoxy-alpha-L-arabinopyranosyltransferase, EC 2.4.2.43
   Undecaprenyl phosphate alpha-L-Ara4N + kdo2-lipid a ⇌ alpha-Kdo-(2->4)-alpha-Kdo-(2->6)-[4-P-L-Ara4N]-lipid A + (2Z,6Z,10Z,14Z,18Z,22Z,26Z,30Z,34E,38E)-3,7,11,15,19,23,27,31,35,39,43-undecamethyltetratetraconta-2,6,10,14,18,22,26,30,34,38,42-undecaen-1-yl phosphate  (cytosol)
   Genes: tgr:Tgr7_3093

56. UDP-glucose:ditrans,octacis-undecaprenyl-phosphate glucose phosphotransferase, EC 2.7.8.31
   (2Z,6Z,10Z,14Z,18Z,22Z,26Z,30Z,34E,38E)-3,7,11,15,19,23,27,31,35,39,43-undecamethyltetratetraconta-2,6,10,14,18,22,26,30,34,38,42-undecaen-1-yl phosphate + UDP-glucose ⇌ alpha-D-Glucopyranosyl-diphospho-ditrans,octacis-undecaprenol + UMP  (cytosol)
   Genes: blag:BLTE_15470 or bxy:BXY_01710 or psuw:WQ53_08570

57. Undecaprenyl Phosphate-Alpha-L-Ara4N Transferase, EC 2.4.2.43
   Lipid IV(A) + Undecaprenyl phosphate alpha-L-Ara4N ⇌ Lipid IIA + (2Z,6Z,10Z,14Z,18Z,22Z,26Z,30Z,34E,38E)-3,7,11,15,19,23,27,31,35,39,43-undecamethyltetratetraconta-2,6,10,14,18,22,26,30,34,38,42-undecaen-1-yl phosphate  (cytosol)
   Genes: tgr:Tgr7_3093

58. Undecaprenyl Phosphate-Alpha-L-Ara4N Transferase, EC 2.4.2.43
   kdo2-lipid iva + Undecaprenyl phosphate alpha-L-Ara4N ⇌ 4'-alpha-L-Ara4N-alpha-KDO-(2->4)-alpha-KDO-(2->6)-lipid IVA + (2Z,6Z,10Z,14Z,18Z,22Z,26Z,30Z,34E,38E)-3,7,11,15,19,23,27,31,35,39,43-undecamethyltetratetraconta-2,6,10,14,18,22,26,30,34,38,42-undecaen-1-yl phosphate  (cytosol)
   Genes: tgr:Tgr7_3093

59. Glucose 6-Phosphate Dehydrogenase (G6P-A), EC 1.1.1.49
   NADP + 6-O-phosphonato-alpha-D-glucopyranose ⇌ NADPH + H+ + 6-phospho-D-glucono-1-5-lactone  (cytosol)
   Genes: parc:CI960_07185

60. Histidinol dehydrogenase, EC 1.1.1.23
   H2O + 2 NAD + L-Histidinol ⇌ 2 NADH + 3 H+ + L-Histidine  (cytosol)
   Genes: pdi:BDI_0967 or tpi:TREPR_3204

61. Alpha-Amylase, Amy3, Putative / 1,4-Alpha-D-Glucan Glucanohydrolase, Putative, EC 3.2.1.1
   Starch ⇌ Dextrin  (cytosol)
   Genes: gea:GARCT_00683 or bvs:BARVI_05445

62. (S)-2-Acetolactate pyruvate-lyase (carboxylating), EC 2.2.1.6
   2-Hydroxyethyl-ThPP + Pyruvate ⇌ TPP + (2S)-2-hydroxy-2-methyl-3-oxobutanoate  (cytosol)
   Genes: bvs:BARVI_03490 or bvs:BARVI_03495

63. (S)-2-Aceto-2-hydroxybutanoate pyruvate-lyase (carboxylating), EC 2.2.1.6
   2-Oxobutyrate + 2-Hydroxyethyl-ThPP ⇌ TPP + 2-Aceto-2-hydroxybutanoate  (cytosol)
   Genes: bvs:BARVI_03490 or bvs:BARVI_03495

64. 2-Acetolactate pyruvate-lyase (carboxylating), EC 2.2.1.6
   Pyruvate + 2-Hydroxyethyl-ThPP ⇌ TPP + ALCTT  (cytosol)
   Genes: bvs:BARVI_03490 or bvs:BARVI_03495

65. Hydrogen Sulfide Nadp Oxidoreductase
   3 H2O + NADP + H2S ⇌ NADPH + 5 H+ + Sulfite  (cytosol)
   Genes: kko:Kkor_0726 or pch:EY04_03675 or rpc:RPC_0660

66. O3-Acetyl-L-serine acetate-lyase (adding hydrogen sulfide), EC 2.5.1.47, 2.5.1.49
   H2S2O3 + O-Acetyl-L-serine + trdrd ⇌ Acetate + Sulfite + L-Cysteine + trdox + H+  (cytosol)
   Genes: ald:GFH31_04210 or pdi:BDI_0970 or bxy:BXY_09990 or pfla:Pflav_073950

67. Amp,Sulfite:Thioredoxin-Disulfide Oxidoreductase(Adenosine-5'-Phosphosulfate-Forming), EC 1.8.4.10
   APS + trdrd ⇌ AMP + H+ + Sulfite + trdox  (cytosol)

68. 2'-Deoxyribonucleoside Triphosphate:Oxydized-Thioredoxin 2'-Oxidoreductase, EC 1.17.4.2
   2'-Deoxyribonucleoside triphosphate + H2O + trdox ⇌ Ribonucleoside triphosphate + trdrd  (cytosol)
   Genes: cace:CACET_c36640

69. Atp:L-Selenomethione S-Adenosyltransferase, EC 2.5.1.6
   H2O + ATP + Selenomethionine ⇌ Se-Adenosylselenomethionine + Phosphate + PPi + H+  (cytosol)
   Genes: bvs:BARVI_07920

70. Diphthine:ammonia ligase (ADP-forming), EC 6.3.1.14, 6.3.2.22
   Diphthine + ATP + NH3 ⇌ Diphthamide + ADP + Phosphate + H+  (cytosol)
   Genes: carg:RSJ17_17660

71. Cellobiose 2-epimerase, EC 5.1.3.11
   beta-Cellobiose ⇌ D-Glucosyl-D-mannose  (cytosol)
   Genes: dys:G7050_02455

72. Acylphosphatase, EC 3.6.1.7
   H2O + 1,3-Bisphospho-D-glycerate → Phosphate + H+ + 3-Phosphoglycerate  (cytosol)
   Genes: jda:BW727_100611

73. 2-dehydro-L-idonate:NADP+ 5-oxidoreductase, EC 1.1.1.274
   2-Dehydro-D-galactonate + NADP ⇌ 2,5-diketo-D-gluconate + NADPH + H+  (cytosol)
   Genes: ald:GFH31_04630

74. Teichoic acid biosynthesis
   N-Acetyl-beta-D-mannosaminyl-1,4-N-acetyl-D- glucosaminyldiphosphoundecaprenol + CDPglycerol → Teichoic acid + CMP  (cytosol)

75. Gram positive cell wall biosynthesis
   1.5 generic peptidoglycan (mass) + 0.05 Teichoic acid → Cell Wall polymer  (cytosol)

76. Glycerol-3-Phosphate: Acyl-Coa Acyltransferase (16:0), EC 2.3.1.15
   H+ + Glycerol-3-phosphate + Palmitoyl-CoA ⇌ 1-hexadecanoyl-sn-glycerol 3-phosphate + CoA  (cytosol)

77. palmitoyl-1-acylglycerol-3-phosphate O-acyltransferase, EC 2.3.1.51
   Palmitoyl-CoA + 1-hexadecanoyl-sn-glycerol 3-phosphate ⇌ 1,2-dihexadecanoyl-sn-glycerol 3-phosphate + CoA  (cytosol)

78. diacylglycerol kinase (n-C16:0), EC 2.7.1.107
   ATP + 1,2-Diacyl-sn-glycerol dihexadecanoyl ⇌ ADP + 1,2-dihexadecanoyl-sn-glycerol 3-phosphate  (cytosol)

79. CDP-Diacylglycerol pyrophostatase (n-C16:0), EC 3.6.1.26
   CDP-1,2-dihexadecanoylglycerol + H2O ⇌ CMP + H+ + 1,2-dihexadecanoyl-sn-glycerol 3-phosphate  (cytosol)

80. mevalonate kinase (gtp)
   Mevalonic acid + GTP ⇌ 5-phosphomevalonate + GDP + H+  (cytosol)

81. palmitoyl-UDP-glucosyltransferase (monoglucosyl)
   1,2-Diacyl-sn-glycerol dihexadecanoyl + UDP-glucose ⇌ UDP + Monoglucosyl-1,2 dipalmitoylglycerol  (cytosol)

82. palmitoyl-UDP-glucosyltransferase (diglucosyl)
   Monoglucosyl-1,2 dipalmitoylglycerol + UDP-glucose ⇌ Diglucosyl-1,2 dipalmitoylglycerol + UDP  (cytosol)

83. Lipid composition
   0.005 Phosphatidylglycerophosphate ditetradecanoyl + 0.005 Phosphatidylglycerophosphate dihexadecanoyl + 0.005 Phosphatidylglycerol dioctadecanoyl + 0.005 Diglucosyl-1,2 dipalmitoylglycerol + 0.005 Diglucosyl-1,2 dimyristoylglycerol + 0.005 Monoglucosyl-1,2 dipalmitoylglycerol + 0.005 Monoglucosyl-1,2 dimyristoylglycerol → Lipid  (cytosol)

84. alcohol dehydrogenase [NAD(P)+], EC 1.1.1.71
   Fenchyl alcohol + NADP + H+ ⇌ (S)-(-)-Citronellal + NADPH  (cytosol)

85. Aldehyde Dehydrogenase [Nad(P)+], EC 1.2.1.5
   H2O + NAD + (S)-(-)-Citronellal ⇌ NADH + Decanoate  (cytosol)

86. protoporphyrinogen oxidase anaerobic
   ProtoporphyrinogenIX ⇌ 6 H+ + Protoporphyrin  (cytosol)

87. protoporphyrinogen oxidase (anaerobic), EC 1.3.3.4
   3 Fumarate + ProtoporphyrinogenIX ⇌ 3 Succinate + Protoporphyrin  (cytosol)

88. myristoyl-UDP-glucosyltransferase (monoglucosyl)
   1,2-Diacyl-sn-glycerol ditetradecanoyl + UDP-glucose ⇌ UDP + Monoglucosyl-1,2 dimyristoylglycerol  (cytosol)

89. myristoyl-UDP-glucosyltransferase (diglucosyl)
   Monoglucosyl-1,2 dimyristoylglycerol + UDP-glucose ⇌ Diglucosyl-1,2 dimyristoylglycerol + UDP  (cytosol)

90. Phosphatidylglycerol synthase (n-C16:0), EC 2.7.8.5
   CDP-1,2-dihexadecanoylglycerol + Glycerol-3-phosphate ⇌ Phosphatidylglycerophosphate dihexadecanoyl + CMP  (cytosol)

91. RXN0-5473
   2 H2O + O2 + Urate → CO2 + H2O2 + (S)-(+)-allantoin  (cytosol)

92. diacylglycerol kinase (n-C14:0), EC 2.7.1.107
   ATP + 1,2-Diacyl-sn-glycerol ditetradecanoyl ⇌ 1,2-ditetradecanoyl-sn-glycerol 3-phosphate + ADP  (cytosol)

93. CDP-Diacylglycerol pyrophostatase (n-C14:0), EC 3.6.1.26
   CDP-1,2-ditetradecanoylglycerol + H2O ⇌ CMP + H+ + 1,2-ditetradecanoyl-sn-glycerol 3-phosphate  (cytosol)

94. myristoyl-1-acylglycerol-3-phosphate O-acyltransferase, EC 2.3.1.51
   H+ + Myristoyl-CoA + 1-tetradecanoyl-sn-glycerol 3-phosphate ⇌ CoA + 1,2-ditetradecanoyl-sn-glycerol 3-phosphate  (cytosol)

95. RNA transcription
   0.5 CTP + 0.5 UTP + 2 ATP + 0.5 GTP + H2O → RNA transcription + 2 ADP + 2 Phosphate + PPi  (cytosol)

96. CDP-Diacylglycerol pyrophostatase (n-C18:0), EC 3.6.1.26
   CDP-1,2-dioctadecanoylglycerol + H2O ⇌ 1,2-dioctadecanoyl-sn-glycerol 3-phosphate + CMP + H+  (cytosol)

97. stearoyl-1-acylglycerol-3-phosphate O-acyltransferase, EC 2.3.1.51
   strcoa + 1-octadecanoyl-sn-glycerol 3-phosphate + H+ ⇌ CoA + 1,2-dioctadecanoyl-sn-glycerol 3-phosphate  (cytosol)

98. Sodium Pump, EC 3.6.3.9, 7.2.2.l
   2 K+ [extracellular] + H2O [extracellular] + ATP [cytosol] + 3 Na+ [extracellular] ⇌ 2 K+ [cytosol] + 3 Na+ [cytosol] + ADP [cytosol] + Phosphate [cytosol] + H+ [cytosol]

99. Palmitoyl-CoA desaturase (n-C16:0CoA -> n-C16:1CoA)
   NADPH + O2 + 2 H+ + Palmitoyl-CoA ⇌ 2 H2O + NADP + Hexadecenoyl-CoA  (cytosol)

100. Fatty acid oxidation (double bond on even num. carbon), peroxisomal
   Hexadecenoyl-CoA + 7 H2O + 7 NAD + NADPH + 7 O2 + 7 CoA ⇌ 7 NADH + NADP + 8 Acetyl-CoA + 7 H2O2 + 7 H+  (cytosol)

101. acetyl-CoA:phosphinothricin N-acetyltransferase, EC 2.3.1.183
   L-2-Amino-4-(hydroxymethylphosphinyl)butanoate + Acetyl-CoA ⇌ N-Acetylphinothricin + CoA + H+  (cytosol)
   Genes: ag:CAA35093

102. Fatty acid oxidation (double bond on even num. carbon), peroxisomal
   Octadecenoyl-CoA + 8 H2O + 8 NAD + NADPH + 8 O2 + 8 CoA ⇌ 8 NADH + NADP + 9 Acetyl-CoA + 8 H2O2 + 8 H+  (cytosol)

103. Fatty acid oxidation (Dodecanoate, Lauric Acid, C12:0)
   5 NADH + PPi + AMP + 6 Acetyl-CoA + 6 H+ + 5 FADH2 → 5 H2O + ATP + 5 NAD + 6 CoA + 5 FAD + ddca  (cytosol)

104. Cofactor Pool
   0.005 Mn2+ + 0.005 BIOT + 0.005 PAN + 0.005 Pyridoxol + 0.005 Folate + 0.005 Nicotinamide + 0.005 ABEE + 0.005 Riboflavin + 0.005 Thiamin + 0.005 Co2+ + 0.005 Mg + 0.005 Na+ + 0.005 Ca2+ + 0.005 Fe2+ + 0.005 K+ + 0.005 Cl- + 0.005 Acetyl-CoA + 0.0005 CoA + 0.0005 FAD + 0.005 NAD + 0.005 NADH + 0.005 NADP + 0.005 NADPH + 0.005 ATP + 0.005 ADP + 0.5 Phosphate + 0.005 PPi + 0.005 GTP + 0.005 GDP → Cofactor Pool  (cytosol)

105. fatty acid oxidation (double bonds on even num. carbon), peroxisomal
   6 H2O + 6 NAD + NADPH + 6 O2 + 6 CoA + Tetradecenoyl-CoA ⇌ 6 NADH + NADP + 7 Acetyl-CoA + 6 H2O2 + 6 H+  (cytosol)

106. Myristicoyl-CoA desaturase (n-C14:0CoA -> n-C14:1CoA)
   NADPH + O2 + 2 H+ + Myristoyl-CoA ⇌ Tetradecenoyl-CoA + 2 H2O + NADP  (cytosol)

107. Phosphatidylglycerol synthase (n-C14:0), EC 2.7.8.5
   Glycerol-3-phosphate + CDP-1,2-ditetradecanoylglycerol ⇌ Phosphatidylglycerophosphate ditetradecanoyl + CMP  (cytosol)

108. myristoyl-glycerol-3-phosphate O-acyltransferase, EC 2.3.1.15
   Glycerol-3-phosphate + Myristoyl-CoA ⇌ 1-tetradecanoyl-sn-glycerol 3-phosphate + CoA  (cytosol)

109. Phosphatidylglycerol synthase (n-C18:0), EC 2.7.8.5
   Glycerol-3-phosphate + CDP-1,2-dioctadecanoylglycerol ⇌ Phosphatidylglycerophosphate dioctadecanoyl + CMP  (cytosol)

110. phosphatidylglycerol phosphate phosphatase (n-C18:0), EC 3.1.3.27
   H2O + Phosphatidylglycerophosphate dioctadecanoyl ⇌ Phosphatidylglycerol dioctadecanoyl + Phosphate + H+  (cytosol)

111. 4-Aminobenzoate Hydroxylase, EC 1.14.13.27
   O2 + 2 H+ + ABEE + NADH-P-OR-NOP ⇌ H2O + CO2 + p-Aminophenol + NAD(P)+  (cytosol)

112. Nitric Oxide,Nad(P)H:Oxygen Oxidoreductase, EC 1.14.12.17
   2 O2 + 2 NO + NADH-P-OR-NOP ⇌ H+ + 2 Nitrate + NAD(P)+  (cytosol)

113. Nitrite:Nitrite Oxidoreductase, EC 1.7.6.1
   3 Nitrite ⇌ H2O + H+ + Nitrate + 2 NO  (cytosol)

114. Peptidoglycan synthesis
   Undecaprenyl-diphospho-N-acetylmuramoyl-(N-acetylglucosamine)-L-alanyl-gamma-D-glutamyl-L-lysyl-D-alanyl-D-alanine + Undecaprenyl-diphospho-N-acetylmuramoyl--N-acetylglucosamine-L-ala-D-glu-meso-2-6-diaminopimeloyl-D-ala-D-ala + 4 ATP + H2O → generic peptidoglycan (mass) + Bactoprenyl diphosphate + 0.5 D-Alanine + 4 ADP + 4 Phosphate  (cytosol)

115. DNA replication
   dATP + 0.5 dCTP + TTP + 0.5 dGTP + 4 ATP + H2O → DNA replication + 4 ADP + 4 Phosphate + PPi  (cytosol)

116. stearoyl-CoA desaturase (n-C18:0CoA -> n-C18:1CoA)
   NADPH + O2 + 2 H+ + strcoa ⇌ 2 H2O + NADP + Octadecenoyl-CoA  (cytosol)

117. UDP-N-acetyl-D-glucosamine:protein-O-beta-N-acetyl-D-glucosaminyl transferase, EC 2.4.1.255
   [Protein]-L-serine + UDP-N-acetylglucosamine ⇌ [Protein]-3-O-(N-acetyl-D-glucosaminyl)-L-serine + UDP  (cytosol)
   Genes: palc:A0T30_11260 or xyk:GT347_13950 or mana:MAMMFC1_02625

118. [protein]-3-O-(N-acetyl-D-glucosaminyl)-L-serine N-acetylglucosaminyl hydrolase, EC 3.2.1.169
   [Protein]-3-O-(N-acetyl-D-glucosaminyl)-L-serine + H2O ⇌ [Protein]-L-serine + N-Acetyl-D-glucosamine  (cytosol)

Genes: ald:GFH31_04210, pdi:BDI_0970, bxy:BXY_09990, pfla:Pflav_073950, bcel:BcellWH2_00899, dal:Dalk_2742, kst:KSMBR1_2007, bvs:BARVI_01525, fnk:E1750_16920, bfs:BF9343_2818, ash:AL1_15910, pary:A4V02_09075, bvu:BVU_0741, bun:Bun01g_05040, dys:G7050_14995, salh:HMF8227_00894, dys:G7050_12140, ald:GFH31_04140, bcac:CGC64_17370, lxl:KDY119_00668, bis:DXK01_002960, psy:PCNPT3_02190, cth:Cthe_0605, ocb:CV093_18635, roc:HF520_02550, ssr:SALIVB_1124, bvs:BARVI_13105, ppen:T256_02375, thet:F1847_00260, asb:RATSFB_0177, dori:FH5T_07695, orh:Ornrh_1411, nia:A8C56_20520, chk:D4L85_00635, pdt:Prede_1618, bfr:BF1485, dori:FH5T_01990, bcel:BcellWH2_05426, bsa:Bacsa_3452, btho:Btheta7330_03305, bvs:BARVI_03040, mro:MROS_0565, alus:STSP2_02529, tsc:TSC_c19250, tth:TT_P0220, psn:Pedsa_3402, bfr:BF0192, psac:PSM36_2600, dys:G7050_00520, grc:GI584_08315, bun:Bun01g_08480, amu:Amuc_1667, psn:Pedsa_0797, bdo:EL88_15585, scb:SCAB_77511, lrs:PX52LOC_03356, bvu:BVU_0393, vai:BU251_04515, hor:Hore_02090, atm:ANT_22050, pcag:NCTC12856_00555, phy:AJ81_02935, bvs:BARVI_01695, bvs:BARVI_01690, bvs:BARVI_06625, abra:BN85308230, bvs:BARVI_01700, bvs:BARVI_06620, ddf:DEFDS_0225, chit:FW415_16785, asoc:CB4_03438, gsb:GSUB_10625, fgg:FSB75_09435, sbx:CA265_01480, spdr:G6053_08990, pek:FFJ24_001360, pep:AQ505_20000, pseg:D3H65_14115, gee:GM3708_805, gba:J421_2715, arac:E0W69_007880, fln:FLA_1421, caby:Cabys_1654, vcl:VCLMA_A1440, vmi:AL543_17565, chit:FW415_19980, bbp:BBPR_1114, bcel:BcellWH2_03173, gak:X907_0578, bfs:BF9343_1594, pmob:HG718_01310, keu:S101446_01006, aol:S58_11700, nde:NIDE0411, bbt:BBta_6984, star:G3545_22785, cace:CACET_c36640, bdo:EL88_24135, bvs:BARVI_10210, dun:FDZ78_05855, bvs:BARVI_08820, bvs:BARVI_07710, fps:FP1644, vei:Veis_0353, lagg:B0E33_10030, palc:A0T30_11260, xyk:GT347_13950, mana:MAMMFC1_02625, bvs:BARVI_03625, sta:STHERM_c19760, vbl:L21SP4_02476, pdi:BDI_1074, hyf:DTO96_101282, rmr:Rmar_2440, dys:G7050_02445, ppn:Palpr_1816, agw:QT03_C0001G0581, bvs:BARVI_04945, blag:BLTE_15470, bxy:BXY_01710, psuw:WQ53_08570, bdo:EL88_06530, mmed:Mame_02196, bfr:BF1290, efq:DR75_2149, bvs:BARVI_04055, bdh:GV66_08625, bme:BMEI1779, bvs:BARVI_07110, thk:CCZ27_04690, bbru:Bbr_1586, this:HZT40_01845, ifl:C1H71_08995, this:HZT40_01820, ag:BAC00523, fbl:Fbal_0446, cph:Cpha266_2341, aok:A3BBH6_01720, add:HUW48_22575, bvs:BARVI_04715, bvs:BARVI_02455, psf:PSE_3210, bvs:BARVI_04105, bcac:CGC64_17625, bvs:BARVI_01020, nse:NSE_0671, slg:SLGD_00513, hhy:Halhy_4875, bfn:OI25_1158, tgr:Tgr7_3093, parc:CI960_07185, pdi:BDI_0967, tpi:TREPR_3204, gea:GARCT_00683, bvs:BARVI_05445, bvs:BARVI_03490, bvs:BARVI_03495, ag:CAA35093, kko:Kkor_0726, pch:EY04_03675, rpc:RPC_0660, bvs:BARVI_07920, mig:Metig_1024, carg:RSJ17_17660, dys:G7050_02455, jda:BW727_100611, lagg:B0E33_08875, ald:GFH31_04630